AGORA2 Enterococcus durans ERR2230121: Phenylalanine metabolism
Organism: Enterococcus durans ERR2230121
8 reactions and 9 genes.

1. 3-deoxy-D-arabino-heptulosonate 7-phosphate synthetase, EC 4.1.2.15
   D-Erythrose 4-phosphate + H2O + Phosphoenolpyruvate -> 2-Dehydro-3-deoxy-D-arabino-heptonate 7-phosphate + phosphate  (cytosol)
   Genes: unknown gene and (ERR2230121.contigs.RAST.CDS.351 or ERR2230121.contigs.RAST.CDS.1989) and unknown gene

2. 3-dehydroquinate synthase, EC 4.2.3.4
   2-Dehydro-3-deoxy-D-arabino-heptonate 7-phosphate -> 3-Dehydroquinate + phosphate  (cytosol)
   Genes: ERR2230121.contigs.RAST.CDS.1990

3. 3-dehydroquinate dehydratase, irreversible, EC 4.2.1.10
   3-Dehydroquinate -> 3-Dehydroshikimate + H2O  (cytosol)
   Genes: ERR2230121.contigs.RAST.CDS.2800

4. shikimate dehydrogenase, EC 1.1.1.25
   3-Dehydroshikimate + H+ + NADPH <-> NADP+ + Shikimate  (cytosol)
   Genes: ERR2230121.contigs.RAST.CDS.352

5. shikimate kinase, EC 2.7.1.71
   ATP + Shikimate -> ADP + H+ + Shikimate 5-phosphate  (cytosol)
   Genes: ERR2230121.contigs.RAST.CDS.1994

6. 3-phosphoshikimate 1-carboxyvinyltransferase, EC 2.5.1.19
   Phosphoenolpyruvate + Shikimate 5-phosphate <-> 5-O-(1-Carboxyvinyl)-3-phosphoshikimate + phosphate  (cytosol)
   Genes: ERR2230121.contigs.RAST.CDS.1993

7. chorismate synthase, EC 4.2.3.5
   5-O-(1-Carboxyvinyl)-3-phosphoshikimate -> chorismate + phosphate  (cytosol)
   Genes: ERR2230121.contigs.RAST.CDS.1991

8. prephenate dehydratase, EC 4.2.1.51
   H+ + Prephenate -> CO2 + H2O + keto-phenylpyruvate  (cytosol)
   Genes: ERR2230121.contigs.RAST.CDS.1995